A KEGG organism pathway
Organism: Klebsiella variicola 342 (Prokaryotes > Bacteria > Enterobacteria > Klebsiella)
The steps and any description are KEGG's general ones. This genome's genes are matched to them by orthology.

[Reaction sequence 1]
(1) Acetyl-CoA + Oxaloacetate <=> Citrate. Citrate + CoA <=> Acetyl-CoA + H2O + Oxaloacetate (R00351, EC 2.3.3.1). Catalysed by citrate synthase: KPK_4104, gltA (KPK_3843).
(2) Citrate <=> Isocitrate. Citrate <=> cis-Aconitate + H2O (R01325, EC 4.2.1.3). Catalysed by aconitate hydratase: acnA (KPK_3162), KPK_4725; aconitate hydratase 2 / 2-methylisocitrate dehydratase: acnB (KPK_4614). Then: Isocitrate <=> cis-Aconitate + H2O (R01900, EC 4.2.1.3). Catalysed by aconitate hydratase: acnA, KPK_4725; aconitate hydratase 2 / 2-methylisocitrate dehydratase: acnB. Alternatively: Citrate <=> Isocitrate (R01324, EC 4.2.1.3). Catalysed by aconitate hydratase: acnA, KPK_4725; aconitate hydratase 2 / 2-methylisocitrate dehydratase: acnB.
(3) Isocitrate => 2-Oxoglutarate. Isocitrate + NADP+ <=> Oxalosuccinate + NADPH + H+ (R01899, EC 1.1.1.42). Catalysed by isocitrate dehydrogenase: icd (KPK_3407). Then: Oxalosuccinate <=> 2-Oxoglutarate + CO2 (R00268, EC 1.1.1.42). Catalysed by isocitrate dehydrogenase: icd. Alternatively: Isocitrate + NADP+ <=> 2-Oxoglutarate + CO2 + NADPH + H+ (R00267, EC 1.1.1.42). Catalysed by isocitrate dehydrogenase: icd.
(4) 2-Oxoglutarate + Enzyme N6-(lipoyl)lysine => [Dihydrolipoyllysine-residue succinyltransferase] S-succinyldihydrolipoyllysine. 2-Oxoglutarate + Thiamin diphosphate <=> 3-Carboxy-1-hydroxypropyl-ThPP + CO2 (R00621, EC 1.2.4.2). Catalysed by 2-oxoglutarate dehydrogenase E1 component: sucA (KPK_3838). Then: 3-Carboxy-1-hydroxypropyl-ThPP + Enzyme N6-(lipoyl)lysine <=> [Dihydrolipoyllysine-residue succinyltransferase] S-succinyldihydrolipoyllysine + Thiamin diphosphate (R03316, EC 1.2.4.2). Catalysed by 2-oxoglutarate dehydrogenase E1 component: sucA. Alternatively: 2-Oxoglutarate + Enzyme N6-(lipoyl)lysine <=> [Dihydrolipoyllysine-residue succinyltransferase] S-succinyldihydrolipoyllysine + CO2 (R01700, EC 1.2.4.2). Catalysed by 2-oxoglutarate dehydrogenase E1 component: sucA.
(5) [Dihydrolipoyllysine-residue succinyltransferase] S-succinyldihydrolipoyllysine <=> Succinyl-CoA + Enzyme N6-(dihydrolipoyl)lysine. Succinyl-CoA + Enzyme N6-(dihydrolipoyl)lysine <=> CoA + [Dihydrolipoyllysine-residue succinyltransferase] S-succinyldihydrolipoyllysine (R02570, EC 2.3.1.61). Catalysed by 2-oxoglutarate dehydrogenase E2 component (dihydrolipoamide succinyltransferase): sucB (KPK_3837).
(6) Enzyme N6-(dihydrolipoyl)lysine <=> Enzyme N6-(lipoyl)lysine. Enzyme N6-(dihydrolipoyl)lysine + NAD+ <=> Enzyme N6-(lipoyl)lysine + NADH + H+ (R07618, EC 1.8.1.4). Catalysed by dihydrolipoyl dehydrogenase: lpdA (KPK_4619), acoD (KPK_4463).
(7) Succinyl-CoA <=> Succinate. ATP + Succinate + CoA <=> ADP + Orthophosphate + Succinyl-CoA (R00405, EC 6.2.1.5). Catalysed by succinyl-CoA synthetase alpha subunit: sucD (KPK_3835); succinyl-CoA synthetase beta subunit: sucC (KPK_3836).
(8) Succinate <=> Fumarate. Quinone + Succinate <=> Hydroquinone + Fumarate (R02164, EC 1.3.5.1). Catalysed by succinate dehydrogenase flavoprotein subunit: sdhA (KPK_3840); succinate dehydrogenase iron-sulfur subunit: sdhB (KPK_3839); succinate dehydrogenase cytochrome b subunit: sdhC (KPK_3842); succinate dehydrogenase membrane anchor subunit: sdhD (KPK_3841); succinate dehydrogenase flavoprotein subunit: frdA (KPK_5115); succinate dehydrogenase iron-sulfur subunit: frdB (KPK_5116); succinate dehydrogenase subunit C: frdC (KPK_5117); succinate dehydrogenase subunit D: frdD (KPK_5118).
(9) Fumarate <=> (S)-Malate. (S)-Malate <=> Fumarate + H2O (R01082, EC 4.2.1.2). Catalysed by fumarate hydratase D: KPK_2191; fumarate hydratase, class I: fumB (KPK_2909), fumA (KPK_2943); fumarate hydratase, class II: fumC (KPK_2941).
(10) (S)-Malate => Oxaloacetate. (S)-Malate + NAD+ <=> Oxaloacetate + NADH + H+ (R00342, EC 1.1.1.37). Catalysed by malate dehydrogenase: mdh (KPK_0477). Alternatively: (S)-Malate + Quinone <=> Oxaloacetate + Hydroquinone (R00361, EC 1.1.5.4). Catalysed by malate dehydrogenase (quinone): KPK_1523, mqo (KPK_2902).

[Reaction sequence 2]
(1) Pyruvate + Thiamin diphosphate => 2-(alpha-Hydroxyethyl)thiamine diphosphate. Pyruvate + Thiamin diphosphate <=> 2-(alpha-Hydroxyethyl)thiamine diphosphate + CO2 (R00014, EC 1.2.4.1). Catalysed by pyruvate dehydrogenase E1 component: aceE (KPK_4621).
(2) 2-(alpha-Hydroxyethyl)thiamine diphosphate + Enzyme N6-(lipoyl)lysine <=> [Dihydrolipoyllysine-residue acetyltransferase] S-acetyldihydrolipoyllysine + Thiamin diphosphate (R03270, EC 1.2.4.1). Catalysed by pyruvate dehydrogenase E1 component: aceE.
(3) [Dihydrolipoyllysine-residue acetyltransferase] S-acetyldihydrolipoyllysine <=> Acetyl-CoA + Enzyme N6-(dihydrolipoyl)lysine. Acetyl-CoA + Enzyme N6-(dihydrolipoyl)lysine <=> CoA + [Dihydrolipoyllysine-residue acetyltransferase] S-acetyldihydrolipoyllysine (R02569, EC 2.3.1.12). Catalysed by pyruvate dehydrogenase E2 component (dihydrolipoyllysine-residue acetyltransferase): aceF (KPK_4620), acoC (KPK_4462).
- Alternative to steps 1-3: Pyruvate => Acetyl-CoA. Pyruvate + CoA + NAD+ <=> Acetyl-CoA + CO2 + NADH + H+ (R00209, EC 1.2.1.104). Catalysed by pyruvate dehydrogenase E1 component: aceE; dihydrolipoyl dehydrogenase: lpdA, acoD; pyruvate dehydrogenase E2 component (dihydrolipoyllysine-residue acetyltransferase): aceF, acoC. Alternatively: 2 Reduced ferredoxin + Acetyl-CoA + CO2 + 2 H+ <=> 2 Oxidized ferredoxin + Pyruvate + CoA (R01196, EC 1.2.7.1). Catalysed by pyruvate-ferredoxin/flavodoxin oxidoreductase: nifJ (KPK_1715), KPK_3026. Alternatively: Pyruvate + CoA + Oxidized flavodoxin <=> Acetyl-CoA + CO2 + Reduced flavodoxin (R10866, EC 1.2.8.1). Catalysed by pyruvate-ferredoxin/flavodoxin oxidoreductase: nifJ, KPK_3026.
(4) Enzyme N6-(dihydrolipoyl)lysine <=> Enzyme N6-(lipoyl)lysine. Reaction R07618 (lpdA, acoD), as in step 6 of reaction sequence 1.

[Further reactions]
- Oxaloacetate => Phosphoenolpyruvate. ATP + Oxaloacetate <=> ADP + Phosphoenolpyruvate + CO2 (R00341, EC 4.1.1.49). Catalysed by phosphoenolpyruvate carboxykinase (ATP): pckA (KPK_0343), KPK_2024.

Name of this pathway: Citrate cycle (TCA cycle) - Klebsiella variicola 342
KEGG pathway kpe00020
Class: Metabolism > Carbohydrate metabolism

[Modules complete in this genome]
- Citrate cycle, first carbon oxidation, oxaloacetate => 2-oxoglutarate (M00010)
- Citrate cycle, second carbon oxidation, 2-oxoglutarate => oxaloacetate (M00011)
- Gluconeogenesis, oxaloacetate => fructose-6P (M00003)
- Citrate cycle (TCA cycle, Krebs cycle) (M00009)
- Pyruvate oxidation, pyruvate => acetyl-CoA (M00307)
